Purine synthesis in Escherichia coli DEC7A
Subsystem of AGORA2 Escherichia coli DEC7A, a genome-scale metabolic model of Escherichia coli DEC7A, version 2.01. It holds 13 reactions and 14 genes.

1. adenylsuccinate lyase, EC 4.3.2.2
   N6-(1,2-Dicarboxyethyl)-AMP <=> AMP + Fumarate  (cytosol)
   Genes: (WP_000423742.1 or ECDEC7A_RS16725) or (WP_000423742.1 or ECDEC7A_RS16725)

2. adenylosuccinate lyase, EC 4.3.2.2
   (S)-2-[5-Amino-1-(5-phospho-D-ribosyl)imidazole-4-carboxamido]succinate <=> 5-Amino-1-(5-Phospho-D-ribosyl)imidazole-4-carboxamide + Fumarate  (cytosol)
   Genes: (WP_000423742.1 or ECDEC7A_RS16725) or (ECDEC7A_RS16725 or WP_000423742.1)

3. Phosphoribosylaminoimidazolecarboxamide Formyltransferase, EC 2.1.2.3
   10-Formyltetrahydrofolate + 5-Amino-1-(5-Phospho-D-ribosyl)imidazole-4-carboxamide <=> 5-Formamido-1-(5-phospho-D-ribosyl)imidazole-4-carboxamide + 5,6,7,8-Tetrahydrofolate  (cytosol)
   Genes: 868165.3.4801_12.peg

4. IMP Cyclohydrolase, EC 2.1.2.3, 3.5.4.10
   H2O + IMP <=> 5-Formamido-1-(5-phospho-D-ribosyl)imidazole-4-carboxamide  (cytosol)
   Genes: 868165.3.4801_12.peg

5. Glutamine Phosphoribosyldiphosphate Amidotransferase, EC 2.4.2.14
   L-glutamine + H2O + 5-Phospho-alpha-D-ribose 1-diphosphate => L-glutamate + Diphosphate + 5-Phospho-beta-D-ribosylamine  (cytosol)
   Genes: 868165.3.2857.peg

6. phosphoribosylglycinamide synthetase, EC 6.3.4.13
   ATP + Glycine + 5-Phospho-beta-D-ribosylamine => ADP + N1-(5-Phospho-D-ribosyl)glycinamide + H+ + phosphate  (cytosol)
   Genes: 868165.3.4800.peg

7. phosphoribosylglycinamide formyltransferase, irreversible, EC 2.1.2.2
   10-Formyltetrahydrofolate + N1-(5-Phospho-D-ribosyl)glycinamide => N2-Formyl-N1-(5-phospho-D-ribosyl)glycinamide + H+ + 5,6,7,8-Tetrahydrofolate  (cytosol)
   Genes: 868165.3.2291_4.peg or 868165.3.3034_3.peg

8. Phosphoribosylformylglycinamidine Synthase, EC 6.3.5.3
   ATP + N2-Formyl-N1-(5-phospho-D-ribosyl)glycinamide + L-glutamine + H2O => ADP + 2-(Formamido)-N1-(5-phospho-D-ribosyl)acetamidine + L-glutamate + H+ + phosphate  (cytosol)
   Genes: 868165.3.3097_5_6.peg or 868165.3.3097_5_6.peg

9. phosphoribosylaminoimidazole synthase, EC 6.3.3.1
   ATP + 2-(Formamido)-N1-(5-phospho-D-ribosyl)acetamidine => ADP + 5-amino-1-(5-phospho-D-ribosyl)imidazole + 2 H+ + phosphate  (cytosol)
   Genes: 868165.3.3033_8.peg

10. Phosphoribosylaminoimidazole carboxylase, EC 4.1.1.21
   5-amino-1-(5-phospho-D-ribosyl)imidazole + ATP + Bicarbonate => 5-amino-1-(5-phospho-D-ribosyl)imidazole-4-carboxylate + ADP + H+ + phosphate  (cytosol)
   Genes: 868165.3.913_9.peg

11. phosphoribosylaminoimidazolesuccinocarboxamide synthase, EC 6.3.2.6
   5-amino-1-(5-phospho-D-ribosyl)imidazole-4-carboxylate + L-aspartate + ATP => (S)-2-[5-Amino-1-(5-phospho-D-ribosyl)imidazole-4-carboxamido]succinate + ADP + H+ + phosphate  (cytosol)
   Genes: 868165.3.3004_10.peg

12. GAR transformylase-T, EC 2.1.2.-
   ATP + Formate + N1-(5-Phospho-D-ribosyl)glycinamide => ADP + N2-Formyl-N1-(5-phospho-D-ribosyl)glycinamide + H+ + phosphate  (cytosol)
   Genes: WP_000173475.1 or ECDEC7A_RS13225

13. Insosine Kinase, EC 2.7.1.73
   ATP + Inosine => ADP + H+ + IMP  (cytosol)
   Genes: ECDEC7A_RS19770